Vitamin B12 metabolism in Prevotella corporis DSM 18810
Subsystem of AGORA 1.03 Prevotella corporis DSM 18810, a genome-scale metabolic model of Prevotella corporis DSM 18810. It holds 8 reactions and 4 genes.

- ATP + Cobinamide + proton ⇌ Adenosyl cobinamide + triphosphate(5-) in the cytosol. Cobinamide adenyltransferase (EC 2.5.1.17), encoded by g.207237.CDS.1033 or g.207237.CDS.1091.
- Adenosyl cobinamide + ATP → Adenosyl cobinamide phosphate + ADP + proton in the cytosol. Adenosyl cobinamide kinase (EC 2.7.1.156), encoded by unknown gene.
- Adenosyl cobinamide phosphate + GTP + proton → Adenosine-GDP-cobinamide + Diphosphate in the cytosol. Adenosyl cobinamide phosphate guanyltransferase (EC 2.7.7.62), encoded by unknown gene.
- Adenosine-GDP-cobinamide + N1-(alpha-D-ribosyl)-5,6-dimethylbenzimidazole → Adenosylcobalamin + GMP + proton in the cytosol. Adenosylcobalamin 5-phosphate synthase (EC 2.7.8.26), encoded by unknown gene.
- cobalt-precorrin 8 ⇌ Cobyrinate in the cytosol. precorrin-8X methylmutase (EC 5.4.99.60), encoded by g.207237.CDS.1966.
- ATP + Cob(I)yrinate a,c diamide + proton → Adenosyl cobyrinate diamide + triphosphate(5-) in the cytosol. cob(I)yrinic acid a,c-diamide adenosyltransferase (EC 2.5.1.17), encoded by g.207237.CDS.1033 or g.207237.CDS.1091.
- proton + Precorrin 8 → Hydrogenobyrinate in the cytosol. precorrin-8X methylmutase (EC 5.4.99.61), encoded by g.207237.CDS.1966.
- N1-(5-Phospho-alpha-D-ribosyl)-5,6-dimethylbenzimidazole + Water → hydrogenphosphate + N1-(alpha-D-ribosyl)-5,6-dimethylbenzimidazole in the cytosol. alpha-ribazole 5-phosphate phosphatase (EC 3.1.3.73), encoded by g.207237.CDS.1377.

Genes: g.207237.CDS.1033, g.207237.CDS.1091, g.207237.CDS.1966, g.207237.CDS.1377